One subsystem of GCA_003315195.1 (dienerlab/2026_strain_course), a genome-scale metabolic model of an organism or community that the file does not name: 3 reactions and 2 genes.

- H+ + Pyruvate + Glyceraldehyde3-phosphate → CO2 + 1-deoxy-D-xylulose5-phosphate in the cytosol. 1-Deoxy-D-xylulose-5-phosphate pyruvate-lyase (carboxylating) (EC 2.2.1.7), encoded by QNRV01000012_1_27.
- L-Cysteine + a [ThiI sulfur-carrier protein]-L-cysteine → L-Alanine + a ThiI persulfide in the cytosol. RXN-9787 (EC 2.8.1.7), encoded by QNRV01000035_1_6.
- 2 Reducedferredoxin + a ThiI persulfide + Adenylated-ThiS-Proteins → AMP + 2 Oxidizedferredoxin + a [ThiI sulfur-carrier protein]-L-cysteine + C-terminal Gly-NH-CH(2)-C(O)SH residue in the cytosol. RXN-9788 (EC 2.8.1.7), encoded by QNRV01000035_1_6.

Subsystem: thiazole component of thiamine diphosphate biosynthesis II